Lipopolysaccharide biosynthesis in an organism or community that the file does not name
Subsystem of 1496.2548.PATRIC.KEGGprot.bhi (csbl/cdifficile_diet_interactions), a genome-scale metabolic model of an organism or community that the file does not name. It holds 4 reactions and 4 genes.
The model file names no subsystems; reactions are grouped by the subsystem or pathway that their identifiers have in BiGG, VMH, KEGG or MetaCyc, so a group may be only a fragment of its pathway.
The model names genes by KEGG entries, such as bacc:BRDCF_p905. These are probably homologs, not this organism's own genes.

1. Udp-2,3-Bis(3-Hydroxytetradecanoyl)Glucosamine:2,3-Bis-(3-Hydroxytetradecanoyl)-Alpha-D-Glucosaminyl-1-Phosphate 2,3-Bis(3-Hydroxytetradecanoyl)-Glucosaminyltransferase (rxn03159_c), EC 2.4.1.182
   UDP-2,3-bis(3-hydroxytetradecanoyl)glucosamine + Lipid X <-> Lipid A disaccharide + UDP  (cytosol)
   Genes: bacc:BRDCF_p905

2. 3-Deoxy-Manno-Octulosonate-8-Phosphatase (rxn32076_c), EC 3.1.3.45
   3-Deoxy-D-manno-octulosonate8-phosphate + H2O -> Phosphate + KDO  (cytosol)
   Genes: era:ERE_05920

3. CTP:3-deoxy-D-manno-octulosonate cytidylyltransferase (rxn02405_c), EC 2.7.7.38
   KDO + CTP -> CMP-KDO + PPi + H+  (cytosol)
   Genes: cmed:FE773_05215

4. Endotoxin Synthesis (myristoyl transferase) (rxn06848_c), EC 2.3.1.-
   kdo2-lipid a + ACP <-> Lauroyl-KDO2-lipid IV(A) + Myristoyl-ACP  (cytosol)
   Genes: btrh:F543_17070